AM_model (Metcalf-Lab/GBScolonization2022): Lysine biosynthesis
Organism: an organism or community that the file does not name
3 reactions and 1 gene.
The model file names no subsystems; reactions are grouped by the subsystem or pathway that their identifiers have in BiGG, VMH, KEGG or MetaCyc, so a group may be only a fragment of its pathway.

1. L-2,3,4,5-tetrahydrodipicolinate N2-acetyltransferase (THPAT), EC 2.3.1.89
   Acetyl-CoA + H2O + 2,3,4,5-Tetrahydrodipicolinate -> CoA + N-Acetyl-L-2-amino-6-oxopimelate  (cytosol)

2. E N-acetyl-L,L-diaminopimelate aminotransferase (ADAPAT), EC 2.6.1.-
   L-Glutamate + N-Acetyl-L-2-amino-6-oxopimelate <-> 2-Oxoglutarate + N6-Acetyl-LL-2,6-diaminoheptanedioate  (cytosol)
   Genes: WP_012419920.1

3. N-acetyl-L,L-diaminopimelate deacetylase (DAPDA), EC 3.5.1.47
   H2O + N6-Acetyl-LL-2,6-diaminoheptanedioate <-> LL-2,6-Diaminoheptanedioate + Acetate  (cytosol)